Inositol phosphate metabolism in Salmonella enterica subsp enterica serovar Enteritidis str 607308 16
Subsystem of AGORA2 Salmonella enterica subsp enterica serovar Enteritidis str 607308 16, a genome-scale metabolic model of Salmonella enterica subsp enterica serovar Enteritidis str 607308 16, version 2.01. It holds 3 reactions and 1 gene.

1. Myo-Inositol 1-Phosphatase (MI1PP), EC 3.1.3.25
   Water + 1D-myo-inositol 1-phosphate(2-) => myo-inositol + hydrogenphosphate  (cytosol)
   Genes: SEEE0816_RS25950
   Rhea 27673; KEGG R01185; MetaNetX MNXR101570

2. Myo-Inositol 3-Phosphatase (MI3PP), EC 3.1.3.25
   Water + 1D-myo-inositol 3-phosphate(2-) => myo-inositol + hydrogenphosphate  (cytosol)
   Genes: SEEE0816_RS25950
   Rhea 30742; KEGG R01187; MetaNetX MNXR101574

3. Myo-Inositol 4-Phosphatase (MI4PP), EC 3.1.3.25
   Water + 1D-myo-inositol 4-phosphate(2-) => myo-inositol + hydrogenphosphate  (cytosol)
   Genes: SEEE0816_RS25950
   Rhea 30738; KEGG R01186; MetaNetX MNXR101579